Cardiolipin Biosynthesis CL(8:0/10:0/i-12:0/i-12:0) (SMP0670429)

Organism: Rattus norvegicus
Category: Metabolite Pathway / Metabolic
Propagated by homology from SMP0228357

Summary:
Cardiolipin (CL) is an important component of the inner mitochondrial membrane where it constitutes about 20% of the total lipid composition. It is essential for the optimal function of numerous enzymes that are involved in mitochondrial energy metabolism (Wikipedia). Cardiolipin biosynthesis occurs mainly in the mitochondria, but there also exists an alternative synthesis route for CDP-diacylglycerol that takes place in the endoplasmic reticulum. This second route may supplement this pathway. All membrane-localized enzymes are coloured dark green in the image. First, dihydroxyacetone phosphate (or glycerone phosphate) from glycolysis is used by the cytosolic enzyme glycerol-3-phosphate dehydrogenase [NAD(+)] to synthesize sn-glycerol 3-phosphate. Second, the mitochondrial outer membrane enzyme glycerol-3-phosphate acyltransferase esterifies an acyl-group to the sn-1 position of sn-glycerol 3-phosphate to form 1-acyl-sn-glycerol 3-phosphate (lysophosphatidic acid or LPA). Third, the enzyme 1-acyl-sn-glycerol-3-phosphate acyltransferase converts LPA into phosphatidic acid (PA or 1,2-diacyl-sn-glycerol 3-phosphate) by esterifying an acyl-group to the sn-2 position of the glycerol backbone. PA is then transferred to the inner mitochondrial membrane to continue cardiolipin synthesis. Fourth, magnesium-dependent phosphatidate cytidylyltransferase catalyzes the conversion of PA into CDP-diacylglycerol. Fifth, CDP-diacylglycerol--glycerol-3-phosphate 3-phosphatidyltransferase synthesizes phosphatidylglycerophosphate (PGP). Sixth, phosphatidylglycerophosphatase and protein-tyrosine phosphatase dephosphorylates PGP to form phosphatidylglycerol (PG). Last, cardiolipin synthase catalyzes the synthesis of cardiolipin by transferring a phosphatidyl group from a second CDP-diacylglycerol to PG. It requires a divalent metal cation cofactor.

References:
PMID 15057822, PMID 22673903, PMID 15489334, PMID 15632090